One subsystem of KBase model GCF_000016565.1, a genome-scale metabolic model of Ectopseudomonas mendocina ymp: 10 reactions and 10 genes.
The model file names no subsystems; reactions are grouped by the subsystem or pathway that their identifiers have in BiGG, VMH, KEGG or MetaCyc, so a group may be only a fragment of its pathway.

1. (S)-2-Aceto-2-hydroxybutanoate:NADP+ oxidoreductase (isomerizing), EC 1.1.1.86, 5.4.99.3
   2-Aceto-2-hydroxybutanoate <-> (R)-3-Hydroxy-3-methyl-2-oxopentanoate  (cytosol)
   Genes: PMEN_RS05025

2. (R)-2,3-Dihydroxy-3-methylpentanoate:NADP+ oxidoreductase (isomerizing), EC 1.1.1.86
   NADP + 2,3-Dihydroxy-3-methylvalerate <-> NADPH + H+ + (R)-3-Hydroxy-3-methyl-2-oxopentanoate  (cytosol)
   Genes: PMEN_RS05025

3. L-Valine:pyruvate aminotransferase, EC 2.6.1.66
   Pyruvate + L-Valine <-> L-Alanine + 3-Methyl-2-oxobutanoate  (cytosol)
   Genes: PMEN_RS18020

4. acetyl-CoA:3-methyl-2-oxobutanoate C-acetyltransferase (thioester-hydrolysing, carboxymethyl-forming), EC 2.3.3.13, 4.1.3.12
   H2O + Acetyl-CoA + 3-Methyl-2-oxobutanoate -> CoA + H+ + 2-Isopropylmalate  (cytosol)
   Genes: PMEN_RS04925 and PMEN_RS17555

5. 2-Isopropylmalate hydro-lyase, EC 4.2.1.33
   2-Isopropylmalate <-> H2O + 2-Isopropylmaleate  (cytosol)
   Genes: PMEN_RS13710 or PMEN_RS13715 or (PMEN_RS13710 and PMEN_RS13715)

6. 3-Isopropylmalate hydro-lyase, EC 4.2.1.33
   3-Isopropylmalate <-> H2O + 2-Isopropylmaleate  (cytosol)
   Genes: PMEN_RS13710 or PMEN_RS13715 or (PMEN_RS13710 and PMEN_RS13715)

7. 3-Isopropylmalate:NAD+ oxidoreductase, EC 1.1.1.85
   NAD + 3-Isopropylmalate <-> NADH + H+ + 2-isopropyl-3-oxosuccinate  (cytosol)
   Genes: PMEN_RS13705

8. L-Isoleucine:NAD+ oxidoreductase(deaminating), EC 1.4.1.9
   H2O + NAD + L-Isoleucine <-> NADH + NH3 + H+ + 3MOP  (cytosol)
   Genes: PMEN_RS16365 and PMEN_RS14510

9. (R)-2,3-Dihydroxy-3-methylpentanoate hydro-lyase, EC 4.2.1.9
   2,3-Dihydroxy-3-methylvalerate -> H2O + 3MOP  (cytosol)
   Genes: PMEN_RS21175

10. (R)-2,3-Dihydroxy-3-methylbutanoate:NADP+ oxidoreductase (isomerizing), EC 1.1.1.86
   NADP + 2,3-Dihydroxy-isovalerate <-> NADPH + H+ + 2-Oxo-3-hydroxyisovalerate  (cytosol)
   Genes: PMEN_RS05025

Subsystem: Valine, leucine and isoleucine biosynthesis